A KEGG organism pathway
Organism: Methylobacterium sp. NI91 (Prokaryotes > Bacteria > Alphaproteobacteria > Methylobacterium)
Derived from the reference map by orthology, which does not show that the pathway is active here.

## Reaction sequence 1
Step 1: Nitrate <=> Nitrite. Nitrite + Acceptor + H2O <=> Nitrate + Reduced acceptor (R00798, EC 1.7.99.-). Catalysed by nitrate reductase / nitrite oxidoreductase, alpha subunit: GU700_16795; nitrate reductase / nitrite oxidoreductase, beta subunit: narH (GU700_16800); assimilatory nitrate reductase catalytic subunit: GU700_14875; nitrate reductase gamma subunit: narI (GU700_16810).
Step 2: Nitrite => Ammonia. Ammonia + 2 H2O + 6 Oxidized ferredoxin <=> Nitrite + 6 Reduced ferredoxin + 6 H+ (R00790, EC 1.7.7.1). Catalysed by ferredoxin-nitrite reductase: GU700_22505. Alternatively: Ammonia + 3 NAD+ + 2 H2O <=> Nitrite + 3 NADH + 3 H+ (R00787, EC 1.7.1.4). Catalysed by nitrite reductase [NAD(P)H] large subunit: GU700_22510. Alternatively: Ammonia + 3 NADP+ + 2 H2O <=> Nitrite + 3 NADPH + 3 H+ (R00789, EC 1.7.1.4). Catalysed by nitrite reductase [NAD(P)H] large subunit: GU700_22510.

## Further reactions
Nitrate => Nitrite. Nitrate + Hydroquinone <=> Nitrite + Quinone + H2O (R09497, EC 1.7.5.1). Catalysed by nitrate reductase / nitrite oxidoreductase, alpha subunit: GU700_16795; nitrate reductase / nitrite oxidoreductase, beta subunit: narH; nitrate reductase gamma subunit: narI.
Ammonia => L-Glutamine. ATP + L-Glutamate + Ammonia <=> ADP + Orthophosphate + L-Glutamine (R00253, EC 6.3.1.2). Catalysed by glutamine synthetase: GU700_10790, glnA (GU700_10795).
L-Glutamate <=> Ammonia. L-Glutamate + NADP+ + H2O <=> 2-Oxoglutarate + Ammonia + NADPH + H+ (R00248, EC 1.4.1.13). Catalysed by glutamate synthase (NADPH) large chain: gltB (GU700_15080); glutamate synthase (NADPH) small chain: gltD (GU700_15085).
L-Glutamine => L-Glutamate. 2 L-Glutamate + NADP+ <=> L-Glutamine + 2-Oxoglutarate + NADPH + H+ (R00114, EC 1.4.1.13). Catalysed by glutamate synthase (NADPH) large chain: gltB; glutamate synthase (NADPH) small chain: gltD.
CO2 => HCO3-. HCO3- + H+ <=> CO2 + H2O (R10092, EC 4.2.1.1). Catalysed by carbonic anhydrase: GU700_07005, GU700_12905.
HCO3- + Cyanate => Carbamate. Cyanate + H+ + HCO3- <=> CO2 + Carbamate (R03546, EC 4.2.1.104). Catalysed by cyanate lyase: cynS (GU700_12645).
2-Nitropropane => Nitrite. Ethylnitronate + Oxygen + Reduced FMN <=> Acetaldehyde + Nitrite + FMN + H2O (R00025, EC 1.13.12.16). Catalysed by nitronate monooxygenase: GU700_23770.
Formamide => Ammonia + Formate. Formamide + H2O <=> Formate + Ammonia (R00524, EC 3.5.1.49). Catalysed by formamidase: GU700_15590.
Nitrile => Ammonia. Nitrile + 2 H2O <=> Carboxylate + Ammonia (R00540, EC 3.5.5.1). Catalysed by nitrilase: GU700_01230, GU700_16915.

## Other genes on the map
GU700_01620: MFS transporter [K02575]
GU700_16790: MFS transporter [K02575]
GU700_22525: ABC transporter substrate-binding protein [K15576]
ntrB (GU700_22520): (GenBank) nitrate ABC transporter permease [K15577]
GU700_22515: ATP-binding cassette domain-containing protein [K15578; EC 7.3.2.4]

This pathway is Nitrogen metabolism - Methylobacterium sp. NI91.
KEGG pathway meni00910
Class: Metabolism > Energy metabolism

The biological process of the nitrogen cycle is a complex interplay among different microorganisms catalyzing different reactions, where nitrogen is found in various oxidation states ranging from +5 in nitrate to -3 in ammonia. The core nitrogen cycle involves four reduction pathways and two oxidation pathways. Nitrogen fixation is the process of reducing atmospheric molecular nitrogen to ammonia, a biologically useful reduced form incorporated into amino acids and other vital compounds. The ability of fixing atmospheric nitrogen by the nitrogenase enzyme complex is present in restricted prokaryotes (diazotrophs). The other reduction pathways are assimilatory nitrate reduction and dissimilatory nitrate reduction both for conversion to ammonia, and denitrification. Denitrification is a respiration in which nitrate or nitrite is reduced as a terminal electron acceptor under low oxygen or anoxic conditions, producing gaseous nitrogen compounds (N2, NO and N2O) to the atmosphere. The two oxidation pathways are nitrification and anaerobic ammonium oxidation (anammox). Nitrification is the oxidation of ammonia (NH3) with oxygen into nitrite followed by the oxidation of nitrite into nitrate. The first step is performed by ammonia-oxidizing microorganisms (e.g., Nitrosomonas and Nitrosococcus) and the second step by nitrite-oxidizing microorganisms (e.g., Nitrobacter). Anammox is a biochemical process of oxidizing ammonium (NH4+) into dinitrogen gas (N2) using nitrite as an electron acceptor. It occurs in the anammoxosome, a membrane bound compartment inside the cytoplasm, of anammox bacteria (e.g., Planctomycetes).

## Modules complete in this genome
Assimilatory nitrate reduction, nitrate => ammonia (M00531)
